Fatty acid biosynthesis in Bacteroides sp. CAG:462 & sp. Marseille-P3684 (metagenomic species pangenome msp_0256)
Subsystem of Gut microbiome atlas model msp_0256, a genome-scale metabolic model of Bacteroides sp. CAG:462 & sp. Marseille-P3684 (metagenomic species pangenome msp_0256). It holds 47 reactions.
The model file names no subsystems; reactions are grouped by the subsystem or pathway that their identifiers have in BiGG, VMH, KEGG or MetaCyc, so a group may be only a fragment of its pathway.

1. Acetyl-CoA:carbon-dioxide ligase (ADP-forming) (rxn00533), EC 6.4.1.2
   ATP + Acetyl-CoA + H2CO3 ⇌ ADP + Phosphate + H+ + Malonyl-CoA  (cytosol)

2. malonyl-ACP:[acyl-carrier-protein] transferase (rxn05465), EC 2.3.1.0, 2.3.1.39, 2.3.1.85, 2.3.1.86
   Malonyl-CoA + ACP ⇌ CoA + Malonyl-acyl-carrierprotein-  (cytosol)

3. Octanoyl-[acyl-carrier protein]:malonyl-[acyl-carrier-protein] (rxn05343), EC 2.3.1.41, 2.3.1.85, 2.3.1.86, 2.3.1.179, 2.3.1.180
   H+ + Octanoyl-ACP + Malonyl-acyl-carrierprotein- → CO2 + 3-oxodecanoyl-acp + ACP  (cytosol)

4. (3R)-3-Hydroxydecanoyl-[acyl-carrier-protein]:NADP+ oxidoreductase (rxn05338), EC 1.1.1.100, 2.3.1.85, 2.3.1.86
   NADPH + H+ + 3-oxodecanoyl-acp → NADP + (R)-3-Hydroxydecanoyl-[acyl-carrier protein]  (cytosol)

5. (3R)-3-Hydroxybutanoyl-[acyl-carrier-protein] hydro-lyase (rxn05333), EC 2.3.1.85, 2.3.1.86, 4.2.1.58, 4.2.1.60, 4.2.1.61
   (R)-3-Hydroxydecanoyl-[acyl-carrier protein] ⇌ H2O + (2E)-Decenoyl-[acp]  (cytosol)

6. Decanoyl-[acyl-carrier protein]:malonyl-CoA (rxn05327), EC 1.3.1.9, 2.3.1.86
   NADH + H+ + (2E)-Decenoyl-[acp] → NAD + Decanoyl-ACP  (cytosol)

7. Decanoyl-[acyl-carrier protein]:malonyl-[acyl-carrier-protein] (rxn05348), EC 2.3.1.41, 2.3.1.85, 2.3.1.86, 2.3.1.179, 2.3.1.180
   H+ + Decanoyl-ACP + Malonyl-acyl-carrierprotein- → CO2 + 3-oxododecanoyl-acp + ACP  (cytosol)

8. (3R)-3-Hydroxydodecanoyl-[acyl-carrier-protein]:NADP+ oxidoreductase (rxn05340), EC 1.1.1.100, 2.3.1.85, 2.3.1.86
   NADPH + H+ + 3-oxododecanoyl-acp → NADP + D-3-Hydroxydodecanoyl-[acp]  (cytosol)

9. (3R)-3-Hydroxybutanoyl-[acyl-carrier-protein] hydro-lyase (rxn05331), EC 2.3.1.85, 2.3.1.86, 4.2.1.58, 4.2.1.60, 4.2.1.61
   D-3-Hydroxydodecanoyl-[acp] ⇌ H2O + (2E)-Dodecenoyl-[acp]  (cytosol)

10. Dodecanoyl-[acyl-carrier protein]:malonyl-CoA (rxn05324), EC 1.3.1.9, 2.3.1.86
   NADH + H+ + (2E)-Dodecenoyl-[acp] → NAD + Dodecanoyl-ACP  (cytosol)

11. dodecanoyl-[acyl-carrier-protein]:malonyl-[acyl-carrier-protein] (rxn05345), EC 2.3.1.41, 2.3.1.85, 2.3.1.86, 2.3.1.179, 2.3.1.180
   H+ + Dodecanoyl-ACP + Malonyl-acyl-carrierprotein- → CO2 + 3-oxotetradecanoyl-acp + ACP  (cytosol)

12. (3R)-3-Hydroxytetradecanoyl-[acyl-carrier-protein]:NADP+ (rxn05342), EC 1.1.1.100, 2.3.1.85, 2.3.1.86
   NADPH + H+ + 3-oxotetradecanoyl-acp → NADP + HMA  (cytosol)

13. (3R)-3-Hydroxypalmitoyl-[acyl-carrier-protein] hydro-lyase (rxn05335), EC 2.3.1.85, 2.3.1.86, 4.2.1.61
   HMA ⇌ H2O + (2E)-Tetradecenoyl-[acp]  (cytosol)

14. Tetradecanoyl-[acyl-carrier protein]:malonyl-CoA (rxn05323), EC 1.3.1.9, 2.3.1.86
   NADH + H+ + (2E)-Tetradecenoyl-[acp] → NAD + Myristoyl-ACP  (cytosol)

15. Tetradecanoyl-[acyl-carrier protein]:malonyl-[acyl-carrier-protein] (rxn05344), EC 2.3.1.41, 2.3.1.85, 2.3.1.86, 2.3.1.179, 2.3.1.180
   H+ + Myristoyl-ACP + Malonyl-acyl-carrierprotein- → CO2 + 3-oxohexadecanoyl-acp + ACP  (cytosol)

16. (3R)-3-Hydroxypalmitoyl-[acyl-carrier-protein]:NADP+ oxidoreductase (rxn05336), EC 1.1.1.100, 2.3.1.85, 2.3.1.86
   NADPH + H+ + 3-oxohexadecanoyl-acp → NADP + R-3-hydroxypalmitoyl-acyl-carrierprotein-  (cytosol)

17. (3R)-3-Hydroxypalmitoyl-[acyl-carrier-protein] hydro-lyase (rxn05332), EC 2.3.1.85, 2.3.1.86, 4.2.1.61
   R-3-hydroxypalmitoyl-acyl-carrierprotein- ⇌ H2O + (2E)-Hexadecenoyl-[acp]  (cytosol)

18. Hexadecanoyl-[acyl-carrier protein]:malonyl-CoA (rxn05328), EC 1.3.1.9, 2.3.1.86
   NADH + H+ + (2E)-Hexadecenoyl-[acp] → NAD + hexadecanoyl-acp  (cytosol)

19. Oleoyl-[acyl-carrier-protein] hydrolase (rxn06033), EC 2.3.1.85, 3.1.2.14
   H2O + hexadecanoyl-acp → H+ + Palmitate + ACP  (cytosol)

20. Palmitate:CoA ligase (AMP-forming) (rxn00947), EC 6.2.1.3
   ATP + CoA + H+ + Palmitate → PPi + AMP + Palmitoyl-CoA  (cytosol)

21. Hexadecanoyl-[acyl-carrier protein:malonyl-CoA (rxn05354), EC 1.3.1.10, 2.3.1.85
   NADPH + H+ + (2E)-Hexadecenoyl-[acp] → NADP + hexadecanoyl-acp  (cytosol)

22. fatty-acyl-ACP hydrolase (rxn08434), EC 3.1.2.14
   H2O + Myristoyl-ACP → H+ + Myristic acid + ACP  (cytosol)

23. Tetradecanoyl-[acyl-carrier protein]:malonyl-CoA (rxn05351), EC 1.3.1.10, 2.3.1.85
   NADPH + H+ + (2E)-Tetradecenoyl-[acp] → NADP + Myristoyl-ACP  (cytosol)

24. Dodecanoyl-[acyl-carrier-protein] hydrolase (rxn06556), EC 3.1.2.21, 3.1.2.14
   H2O + Dodecanoyl-ACP → H+ + ddca + ACP  (cytosol)

25. Dodecanoyl-[acyl-carrier protein]: malonyl-CoA (rxn05355), EC 1.3.1.10, 2.3.1.85
   NADPH + H+ + (2E)-Dodecenoyl-[acp] → NADP + Dodecanoyl-ACP  (cytosol)

26. fatty-acyl-ACP hydrolase (rxn08433), EC 3.1.2.14, 3.1.2.-
   H2O + Decanoyl-ACP → H+ + Decanoate + ACP  (cytosol)

27. Decanoyl-[acyl-carrier protein]:malonyl-CoA (rxn05356), EC 1.3.1.10, 2.3.1.85
   NADPH + H+ + (2E)-Decenoyl-[acp] → NADP + Decanoyl-ACP  (cytosol)

28. butyryl-[acyl-carrier protein]:malonyl-[acyl-carrier-protein] (rxn05346), EC 2.3.1.41, 2.3.1.85, 2.3.1.86, 2.3.1.179, 2.3.1.180
   H+ + Butyryl-ACP + Malonyl-acyl-carrierprotein- → CO2 + 3-Oxohexanoyl-[acp] + ACP  (cytosol)

29. (3R)-3-Hydroxyhexanoyl-[acyl-carrier-protein]:NADP+ oxidoreductase (rxn05337), EC 1.1.1.100, 2.3.1.85, 2.3.1.86
   NADPH + H+ + 3-Oxohexanoyl-[acp] → NADP + D-3-Hydroxyhexanoyl-[acp]  (cytosol)

30. (3R)-3-Hydroxybutanoyl-[acyl-carrier-protein] hydro-lyase (rxn05330), EC 2.3.1.85, 2.3.1.86, 4.2.1.58
   D-3-Hydroxyhexanoyl-[acp] ⇌ H2O + (2E)-Hexenoyl-[acp]  (cytosol)

31. Hexanoyl-[acyl-carrier protein]:malonyl-CoA (rxn05326), EC 1.3.1.9, 2.3.1.86
   NADH + H+ + (2E)-Hexenoyl-[acp] → NAD + Hexanoyl-ACP  (cytosol)

32. hexanoyl-[acyl-carrier protein]:malonyl-[acyl-carrier-protein] (rxn05350), EC 2.3.1.41, 2.3.1.85, 2.3.1.86, 2.3.1.179, 2.3.1.180
   H+ + Hexanoyl-ACP + Malonyl-acyl-carrierprotein- → CO2 + 3-oxooctanoyl-acp + ACP  (cytosol)

33. (3R)-3-Hydroxyoctanoyl-[acyl-carrier-protein]:NADP+ oxidoreductase (rxn05341), EC 1.1.1.100, 2.3.1.85, 2.3.1.86
   NADPH + H+ + 3-oxooctanoyl-acp → NADP + (R)-3-Hydroxyoctanoyl-[acyl-carrier protein]  (cytosol)

34. (3R)-3-Hydroxybutanoyl-[acyl-carrier-protein] hydro-lyase (rxn05334), EC 2.3.1.85, 2.3.1.86, 4.2.1.58, 4.2.1.59, 4.2.1.61
   (R)-3-Hydroxyoctanoyl-[acyl-carrier protein] ⇌ H2O + (2E)-Octenoyl-[acp]  (cytosol)

35. Octanoyl-[acyl-carrier protein]:malonyl-CoA (rxn05325), EC 1.3.1.9, 2.3.1.86
   NADH + H+ + (2E)-Octenoyl-[acp] → NAD + Octanoyl-ACP  (cytosol)

36. fatty-acyl-ACP hydrolase (rxn08438), EC 3.1.2.14, 3.1.2.-
   H2O + Octanoyl-ACP → H+ + octanoate + ACP  (cytosol)

37. Octanoyl-[acyl-carrier protein]:malonyl-CoA (rxn05352), EC 1.3.1.10, 2.3.1.85
   NADPH + H+ + (2E)-Octenoyl-[acp] → NADP + Octanoyl-ACP  (cytosol)

38. Hexanoyl-[acyl-carrier protein]:oxoacyl- and enoyl-reducing and (rxn05357), EC 1.3.1.10, 2.3.1.85
   NADPH + H+ + (2E)-Hexenoyl-[acp] → NADP + Hexanoyl-ACP  (cytosol)

39. Acyl-[acyl-carrier-protein]:malonyl-[acyl-carrier-protein] (rxn05347), EC 2.3.1.41, 2.3.1.85, 2.3.1.86, 2.3.1.179, 2.3.1.180
   H+ + Malonyl-acyl-carrierprotein- + Acetyl-ACP → CO2 + Acetoacetyl-ACP + ACP  (cytosol)

40. (3R)-3-Hydroxybutanoyl-[acyl-carrier protein]:NADP+ oxidoreductase (rxn05339), EC 1.1.1.100, 2.3.1.85, 2.3.1.86
   NADP + (R)-3-Hydroxybutanoyl-[acyl-carrier protein] ⇌ NADPH + H+ + Acetoacetyl-ACP  (cytosol)

41. (3R)-3-Hydroxybutanoyl-[acyl-carrier-protein] hydro-lyase (rxn05329), EC 4.2.1.58
   (R)-3-Hydroxybutanoyl-[acyl-carrier protein] ⇌ H2O + But-2-enoyl-[acyl-carrier protein]  (cytosol)

42. Butyryl-[acyl-carrier protein]:malonyl-CoA (rxn05322), EC 1.3.1.9, 2.3.1.86
   NADH + H+ + But-2-enoyl-[acyl-carrier protein] → NAD + Butyryl-ACP  (cytosol)

43. Butyryl-[acyl-carrier protein]:malonyl-CoA (rxn05353), EC 1.3.1.10
   NADPH + H+ + But-2-enoyl-[acyl-carrier protein] → NADP + Butyryl-ACP  (cytosol)

44. Oleoyl-[acyl-carrier-protein] hydrolase (rxn06251), EC 3.1.2.14
   H2O + Octadecenoyl-ACP → H+ + Oleate + ACP  (cytosol)

45. 3oxoacyl-acp reductase (c18:0) (rxn07577), EC 1.1.1.100
   NADPH + H+ + 3-Oxostearoyl-[acp] → NADP + 3-Hydroxystearoyl-[acp]  (cytosol)

46. rxn07579, EC 1.3.1.-
   NADH + H+ + (2E)-Octadecenoyl-[acp] → NAD + Stearoyl-[acyl-carrier protein]  (cytosol)

47. fatty-acyl-ACP hydrolase (rxn09456), EC 3.1.2.14
   H2O + Octadecanoyl-ACP → H+ + ocdca + ACP  (cytosol)